Tyrosine metabolism in Lactobacillus coryniformis subsp. coryniformis CECT 5711
Subsystem of AGORA 1.03 Lactobacillus coryniformis subsp. coryniformis CECT 5711, a genome-scale metabolic model of Lactobacillus coryniformis subsp. coryniformis CECT 5711. It holds 3 reactions and 12 genes.

1. 3, 4-Dihydroxyphenylethyleneglycol:NAD+ Oxidoreductase (34DHOXPEGOX), EC 1.1.1.1
   3,4-Dihydroxymandelaldehyde + H+ + NADH ⇌ 3,4-Dihydroxyphenylethyleneglycol + NAD+  (cytosol)
   Genes: g.25201.CDS.2814 or g.25201.CDS.2043 or g.25201.CDS.1462 or g.25201.CDS.1895 or g.25201.CDS.1185 or g.25201.CDS.67

2. 2-hydroxyhepta-2,4-diene-1,7-dioate isomerase (HHDDI)
   2-Hydroxyhepta-2-4-dienedioate ⇌ 2-Oxohept-3-ene-1,7-dioate  (cytosol)
   Genes: g.25201.CDS.1081

3. Tyrosine Transaminase (TYRTA), EC 2.6.1.1, 2.6.1.5, 2.6.1.57
   2-Oxoglutarate + L-tyrosine ⇌ 3-(4-hydroxyphenyl)pyruvate + L-glutamate(1-)  (cytosol)
   Genes: (g.25201.CDS.362 or g.25201.CDS.1660 or g.25201.CDS.1972 or g.25201.CDS.462) or (g.25201.CDS.1701 and g.25201.CDS.1701)

Genes: g.25201.CDS.2814, g.25201.CDS.2043, g.25201.CDS.1462, g.25201.CDS.1895, g.25201.CDS.1185, g.25201.CDS.67, g.25201.CDS.1081, g.25201.CDS.362, g.25201.CDS.1660, g.25201.CDS.1972, g.25201.CDS.462, g.25201.CDS.1701